Transport, mitochondrion to mitochondrial membrane in Yarrowia lipolytica CLIB122
Subsystem of iYali4_cobra (edkerk/YarrowiaLipolytica-GEM), a genome-scale metabolic model of Yarrowia lipolytica CLIB122. It holds 6 reactions.

- H+ [mitochondrion] <=> H+ [mitochondrial membrane]. H+ transport, mitochondrion-mitochondrial membrane, no gene assigned.
- glycerol 3-phosphate [mitochondrion] <=> glycerol 3-phosphate [mitochondrial membrane]. glycerol 3-phosphate transport, mitochondrion-mitochondrial membrane, no gene assigned.
- CMP [mitochondrion] <=> CMP [mitochondrial membrane]. CMP transport, mitochondrion-mitochondrial membrane, no gene assigned.
- CTP [mitochondrion] <=> CTP [mitochondrial membrane]. CTP transport, mitochondrion-mitochondrial membrane, no gene assigned.
- phosphate [mitochondrion] <=> phosphate [mitochondrial membrane]. phosphate transport, mitochondrion-mitochondrial membrane, no gene assigned.
- diphosphate [mitochondrion] <=> diphosphate [mitochondrial membrane]. diphosphate transport, mitochondrion-mitochondrial membrane, no gene assigned.